model_modified (SysBioChalmers/EnzymeConstrained_humanModels): Beta oxidation of even-chain fatty acids (peroxisomal)
Organism: Homo sapiens
48 reactions and 9 genes.

reaction | equation | compartment | EC | gene rule | PMID
HMR_3053: HMR 3053 | 12,15,18,21-tetracosatetraenoyl-CoA + 11 CoA + 11 H2O + 11 NAD+ + 7 O2 => 12 acetyl-CoA + 11 H+ + 7 H2O2 + 11 NADH | peroxisome | - | - | -
HMR_3057: Acyl Coenzyme A Oxidase | hexacosanoyl-CoA + O2 => (2E)-hexacosenoyl-CoA + H2O2 | peroxisome | 1.3.3.6 | ACOX3 or ACOX1 | 7876265, 17458872
HMR_3058: Enoyl Coenzyme A Hydratase | (2E)-hexacosenoyl-CoA + H2O => 3-hydroxyhexacosanoyl-CoA | peroxisome | 4.2.1.17 | HADHA or EHHADH or ECI1 or ECI2 | 16385454, 8902629, 9089413
HMR_3059: 3-Hydroxyacyl Coenzyme A Dehydrogenase | 3-hydroxyhexacosanoyl-CoA + NAD+ => 3-oxohexacosanoyl-CoA + H+ + NADH | peroxisome | 1.1.1.35, 1.1.1.211 | ACAA1 or EHHADH or HSD17B4 | 16385454, 8902629, 9089413
HMR_3060 | 3-oxohexacosanoyl-CoA + CoA => acetyl-CoA + tetracosanoyl-CoA | peroxisome | 2.3.1.16 | ACAA1 or MYO5B | 1679347
HMR_3062: Acyl Coenzyme A Oxidase | O2 + tetracosanoyl-CoA => (2E)-tetracosenoyl-CoA + H2O2 | peroxisome | 1.3.3.6 | ACOX3 or ACOX1 | -
HMR_3063: Enoyl Coenzyme A Hydratase | (2E)-tetracosenoyl-CoA + H2O => 3-hydroxytetracosanoyl-CoA | peroxisome | 4.2.1.17 | HADHA or EHHADH or ECI1 or ECI2 | -
HMR_3064: 3-Hydroxyacyl Coenzyme A Dehydrogenase | 3-hydroxytetracosanoyl-CoA + NAD+ => 3-oxotetracosanoyl-CoA + H+ + NADH | peroxisome | 1.1.1.35, 1.1.1.211 | ACAA1 or EHHADH or HSD17B4 | -
HMR_3065: Acetyl Coenzyme A C-Acyltransferase | 3-oxotetracosanoyl-CoA + CoA => acetyl-CoA + docosanoyl-CoA | peroxisome | 2.3.1.16 | ACAA1 or MYO5B | -
HMR_3066: Acyl Coenzyme A Oxidase | docosanoyl-CoA + O2 => (2E)-docosenoyl-CoA + H2O2 | peroxisome | 1.3.3.6 | ACOX3 or ACOX1 | -
HMR_3067: Enoyl Coenzyme A Hydratase | (2E)-docosenoyl-CoA + H2O => 3-hydroxydocosanoyl-CoA | peroxisome | 4.2.1.17 | HADHA or EHHADH or ECI1 or ECI2 | -
HMR_3068: 3-Hydroxyacyl Coenzyme A Dehydrogenase | 3-hydroxydocosanoyl-CoA + NAD+ => 3-oxodocosanoyl-CoA + H+ + NADH | peroxisome | 1.1.1.35, 1.1.1.211 | ACAA1 or EHHADH or HSD17B4 | -
HMR_3069: Acetyl Coenzyme A C-Acyltransferase | 3-oxodocosanoyl-CoA + CoA => acetyl-CoA + eicosanoyl-CoA | peroxisome | 2.3.1.16 | ACAA1 or MYO5B | -
HMR_3070: Acyl Coenzyme A Oxidase | eicosanoyl-CoA + O2 => (2E)-eicosenoyl-CoA + H2O2 | peroxisome | 1.3.3.6 | ACOX3 or ACOX1 | -
HMR_3071: Enoyl Coenzyme A Hydratase | (2E)-eicosenoyl-CoA + H2O => 3-hydroxyeicosanoyl-CoA | peroxisome | 4.2.1.17 | HADHA or EHHADH or ECI1 or ECI2 | -
HMR_3072: 3-Hydroxyacyl Coenzyme A Dehydrogenase | 3-hydroxyeicosanoyl-CoA + NAD+ => 3-oxoeicosanoyl-CoA + H+ + NADH | peroxisome | 1.1.1.35, 1.1.1.211 | ACAA1 or EHHADH or HSD17B4 | -
HMR_3073: Acetyl Coenzyme A C-Acyltransferase | 3-oxoeicosanoyl-CoA + CoA => acetyl-CoA + stearoyl-CoA | peroxisome | 2.3.1.16 | ACAA1 or MYO5B | -
HMR_3074 | O2 + stearoyl-CoA => (2E)-octadecenoyl-CoA + H2O2 | peroxisome | 1.3.3.6 | ACOX3 or ACOX1 | -
HMR_3075: Enoyl Coenzyme A Hydratase | (2E)-octadecenoyl-CoA + H2O => 3-hydroxyoctadecanoyl-CoA | peroxisome | 4.2.1.17 | HADHA or EHHADH or ECI1 or ECI2 | -
HMR_3076: 3-Hydroxyacyl Coenzyme A Dehydrogenase | 3-hydroxyoctadecanoyl-CoA + NAD+ => 3-oxooctadecanoyl-CoA + H+ + NADH | peroxisome | 1.1.1.35, 1.1.1.211 | ACAA1 or EHHADH or HSD17B4 | -
HMR_3077 | 3-oxooctadecanoyl-CoA + CoA => acetyl-CoA + palmitoyl-CoA | peroxisome | 2.3.1.16 | ACAA1 or MYO5B | -
HMR_3078 | O2 + palmitoyl-CoA => (2E)-hexadecenoyl-CoA + H2O2 | peroxisome | 1.3.3.6 | ACOX3 or ACOX1 | 17603022, 6240978, 7876265
HMR_3079 | (2E)-hexadecenoyl-CoA + H2O => (S)-3-hydroxyhexadecanoyl-CoA | peroxisome | 4.2.1.17 | HADHA or EHHADH or ECI1 or ECI2 | 8012501, 8188243
HMR_3080 | (S)-3-hydroxyhexadecanoyl-CoA + NAD+ => 3-oxopalmitoyl-CoA + H+ + NADH | peroxisome | 1.1.1.35, 1.1.1.211 | ACAA1 or EHHADH or HSD17B4 | 10231530, 10329704, 1550553, 1651711, 7150615, 8188243, 8687463, 9553139
HMR_3081 | 3-oxopalmitoyl-CoA + CoA => acetyl-CoA + myristoyl-CoA | peroxisome | 2.3.1.16 | ACAA1 or MYO5B | 10706581, 1121274, 1679347, 3194209, 6378901, 8241273
HMR_3082 | myristoyl-CoA + O2 => (2E)-tetradecenoyl-CoA + H2O2 | peroxisome | 1.3.3.6 | ACOX3 or ACOX1 | 17603022, 6240978, 7876265
HMR_3083 | (2E)-tetradecenoyl-CoA + H2O => (S)-3-hydroxytetradecanoyl-CoA | peroxisome | 4.2.1.17 | HADHA or EHHADH or ECI1 or ECI2 | 8012501, 8188243
HMR_3084 | (S)-3-hydroxytetradecanoyl-CoA + NAD+ => 3-oxotetradecanoyl-CoA + H+ + NADH | peroxisome | 1.1.1.35, 1.1.1.211 | ACAA1 or EHHADH or HSD17B4 | 10231530, 10329704, 1550553, 1651711, 7150615, 8188243, 8687463, 9553139
HMR_3085 | 3-oxotetradecanoyl-CoA + CoA => acetyl-CoA + lauroyl-CoA | peroxisome | 2.3.1.16 | ACAA1 or MYO5B | 1121274, 1679347, 3194209, 6378901, 8241273
HMR_3086 | lauroyl-CoA + O2 => (2E)-dodecenoyl-CoA + H2O2 | peroxisome | 1.3.3.6 | ACOX3 or ACOX1 | 17603022, 6240978, 7876265
HMR_3087 | (2E)-dodecenoyl-CoA + H2O => (S)-3-hydroxydodecanoyl-CoA | peroxisome | 4.2.1.17 | HADHA or EHHADH or ECI1 or ECI2 | 8012501, 8188243
HMR_3088 | (S)-3-hydroxydodecanoyl-CoA + NAD+ => 3-oxododecanoyl-CoA + H+ + NADH | peroxisome | 1.1.1.35, 1.1.1.211 | ACAA1 or EHHADH or HSD17B4 | 10231530, 10329704, 1550553, 1651711, 7150615, 8188243, 8687463, 9553139
HMR_3089 | 3-oxododecanoyl-CoA + CoA => acetyl-CoA + decanoyl-CoA | peroxisome | 2.3.1.16 | ACAA1 or MYO5B | 1121274, 1679347, 3194209, 6378901, 8241273
HMR_3090 | decanoyl-CoA + O2 => (2E)-decenoyl-CoA + H2O2 | peroxisome | 1.3.3.6 | ACOX3 or ACOX1 | 17603022, 6240978, 7876265
HMR_3091 | (2E)-decenoyl-CoA + H2O => (S)-hydroxydecanoyl-CoA | peroxisome | 4.2.1.17 | HADHA or EHHADH or ECI1 or ECI2 | 8012501, 8188243
HMR_3092 | (S)-hydroxydecanoyl-CoA + NAD+ => 3-oxodecanoyl-CoA + H+ + NADH | peroxisome | 1.1.1.35, 1.1.1.211 | ACAA1 or EHHADH or HSD17B4 | 10231530, 10329704, 1550553, 1651711, 7150615, 8188243, 8687463, 9553139
HMR_3093 | 3-oxodecanoyl-CoA + CoA => acetyl-CoA + octanoyl-CoA | peroxisome | 2.3.1.16 | ACAA1 or MYO5B | 1121274, 1679347, 3194209, 6378901, 8241273
HMR_3094: Acyl Coenzyme A Oxidase | O2 + octanoyl-CoA => (2E)-octenoyl-CoA + H2O2 | peroxisome | 1.3.3.6 | ACOX3 or ACOX1 | 13295225, 3597357
HMR_3095: Enoyl Coenzyme A Hydratase | (2E)-octenoyl-CoA + H2O => (S)-hydroxyoctanoyl-CoA | peroxisome | 4.2.1.17 | HADHA or EHHADH or ECI1 or ECI2 | 8012501, 8188243, 13295248
HMR_3096: 3-Hydroxyacyl Coenzyme A Dehydrogenase | (S)-hydroxyoctanoyl-CoA + NAD+ => 3-oxooctanoyl-CoA + H+ + NADH | peroxisome | 1.1.1.35, 1.1.1.211 | ACAA1 or EHHADH or HSD17B4 | 10231530, 10329704, 1550553, 1651711, 7150615, 8188243, 8687463, 9553139
HMR_3097: Acetyl Coenzyme A C-Acyltransferase | 3-oxooctanoyl-CoA + CoA => acetyl-CoA + hexanoyl-CoA | peroxisome | 2.3.1.16 | ACAA1 or MYO5B | 1121274, 1679347, 3194209, 6378901, 8241273, 1550553
HMR_3098: Acyl Coenzyme A Oxidase | hexanoyl-CoA + O2 => (2E)-hexenoyl-CoA + H2O2 | peroxisome | 1.3.3.6 | ACOX3 or ACOX1 | 13295225, 3597357
HMR_3099: Enoyl Coenzyme A Hydratase | (2E)-hexenoyl-CoA + H2O => (S)-hydroxyhexanoyl-CoA | peroxisome | 4.2.1.17 | HADHA or EHHADH or ECI1 or ECI2 | 8012501, 8188243
HMR_3100: 3-Hydroxyacyl Coenzyme A Dehydrogenase | (S)-hydroxyhexanoyl-CoA + NAD+ => 3-oxohexanoyl-CoA + H+ + NADH | peroxisome | 1.1.1.35, 1.1.1.211 | ACAA1 or EHHADH or HSD17B4 | 10231530, 10329704, 1550553, 1651711, 7150615, 8188243, 8687463, 9553139
HMR_3101: Acetyl Coenzyme A C-Acyltransferase | 3-oxohexanoyl-CoA + CoA => acetyl-CoA + butyryl-CoA | peroxisome | 2.3.1.16 | ACAA1 or MYO5B | 10806397, 1121274, 1679347, 1735445, 1979337, 2048733, 3194209, 6378901, 8241273, 1550553
HMR_3102: Acyl Coenzyme A Oxidase | butyryl-CoA + O2 => crotonyl-CoA + H2O2 | peroxisome | 1.3.3.6 | ACOX3 or ACOX1 | 13295225, 3597357
HMR_3103 | crotonyl-CoA + H2O => (S)-3-hydroxybutyryl-CoA | peroxisome | 4.2.1.17 | HADHA or EHHADH or ECI1 or ECI2 | 1735445, 8012501, 8188243, 13295248
HMR_3104 | (S)-3-hydroxybutyryl-CoA + NAD+ => acetoacetyl-CoA + H+ + NADH | peroxisome | 1.1.1.35, 1.1.1.211 | ACAA1 or EHHADH or HSD17B4 | 10231530, 10329704, 1651711, 1735445, 6773478, 7150615, 8188243, 8687463, 9553139

Genes: ACOX3, ACOX1, HADHA, EHHADH, ECI1, ECI2, ACAA1, HSD17B4, MYO5B